Metabolic pathways - Lepisosteus oculatus (spotted gar) (part 10 of 14)
KEGG pathway loc01100
Organism: Lepisosteus oculatus (spotted gar) (Eukaryotes > Animals > Fishes > other Actinopterygii)
Derived from the reference map by orthology, which does not show that the pathway is active here.

## Further reactions
* Androsterone <=> Androsterone glucuronide. Androsterone + UDP-glucuronate <=> Androsterone glucuronide + UDP (R02478, EC 2.4.1.17). Catalysed by glucuronosyltransferase: cfap126, 102687739, 102693367, 102693566, 107078835.
* Progesterone <=> 5beta-Pregnane-3,20-dione. 5beta-Pregnane-3,20-dione + Acceptor <=> Progesterone + Reduced acceptor (R02215, EC 1.3.99.6). Catalysed by 3-oxo-5-beta-steroid 4-dehydrogenase: akr1d1.
* Progesterone <=> 11beta-Hydroxyprogesterone. Progesterone + 2 Reduced ferredoxin + Oxygen + 2 H+ <=> 11beta-Hydroxyprogesterone + 2 Oxidized ferredoxin + H2O (R02218, EC 1.14.15.4). Catalysed by steroid 11beta-monooxygenase: cyp11c1.
* Progesterone <=> 5beta-Pregnane-3,20-dione. Progesterone + NADPH + H+ <=> 5beta-Pregnane-3,20-dione + NADP+ (R02219, EC 1.3.1.3). Catalysed by 3-oxo-5-beta-steroid 4-dehydrogenase: akr1d1.
* Dehydroepiandrosterone <=> Dehydroepiandrosterone sulfate. Dehydroepiandrosterone sulfate + H2O <=> Dehydroepiandrosterone + Sulfate (R03404, EC 3.1.6.2). Catalysed by steryl-sulfatase: sts.
* Dehydroepiandrosterone <=> Dehydroepiandrosterone sulfate. 3'-Phosphoadenylyl sulfate + Dehydroepiandrosterone <=> Adenosine 3',5'-bisphosphate + Dehydroepiandrosterone sulfate (R03405, EC 2.8.2.2). Catalysed by alcohol sulfotransferase: sult2st2, sult2st3.
* Estrone <=> Estradiol-17beta. Estradiol-17beta + NAD+ <=> Estrone + NADH + H+ (R02352, EC 1.1.1.62). Catalysed by 17beta-estradiol 17-dehydrogenase: hsd17b1 (102694314); 17beta-estradiol 17-dehydrogenase / very-long-chain 3-oxoacyl-CoA reductase: hsd20b2 (102689373), hsd17b12a (102698923); 17beta-estradiol 17-dehydrogenase / 3alpha(17beta)-hydroxysteroid dehydrogenase (NAD+): hsd17b2; 17beta-estradiol 17-dehydrogenase / 3beta-hydroxysteroid 3-dehydrogenase: hsd17b7.
* Estradiol-17beta <=> 19-Oxotestosterone. 19-Oxotestosterone + Oxygen + [Reduced NADPH---hemoprotein reductase] <=> Estradiol-17beta + Formate + [Oxidized NADPH---hemoprotein reductase] + H2O (R03087, EC 1.14.14.14). Catalysed by aromatase: cyp19a1a.
* 19-Oxotestosterone <=> 19-Hydroxytestosterone. 19-Hydroxytestosterone + [Reduced NADPH---hemoprotein reductase] + Oxygen <=> 19-Oxotestosterone + [Oxidized NADPH---hemoprotein reductase] + 2 H2O (R04761, EC 1.14.14.14). Catalysed by aromatase: cyp19a1a.
* 19-Hydroxytestosterone <=> Testosterone. Testosterone + [Reduced NADPH---hemoprotein reductase] + Oxygen <=> 19-Hydroxytestosterone + [Oxidized NADPH---hemoprotein reductase] + H2O (R02501, EC 1.14.14.14). Catalysed by aromatase: cyp19a1a.
* Testosterone <=> Androstenediol. Testosterone + H+ + NADH <=> Androstenediol + NAD+ (R02499, EC 1.1.1.145, 5.3.3.1). Catalysed by 3beta-hydroxy-Delta5-steroid dehydrogenase / steroid Delta-isomerase: hsd3b1.
* Estriol <=> 16alpha-Hydroxyestrone. Estriol + NAD+ <=> 16alpha-Hydroxyestrone + NADH + H+ (R04681, EC 1.1.1.62). Catalysed by 17beta-estradiol 17-dehydrogenase: hsd17b1; 17beta-estradiol 17-dehydrogenase / very-long-chain 3-oxoacyl-CoA reductase: hsd20b2, hsd17b12a; 17beta-estradiol 17-dehydrogenase / 3alpha(17beta)-hydroxysteroid dehydrogenase (NAD+): hsd17b2; 17beta-estradiol 17-dehydrogenase / 3beta-hydroxysteroid 3-dehydrogenase: hsd17b7.
* Estriol <=> 16alpha-Hydroxyestrone. Estriol + NADP+ <=> 16alpha-Hydroxyestrone + NADPH + H+ (R04682, EC 1.1.1.62). Catalysed by 17beta-estradiol 17-dehydrogenase: hsd17b1; 17beta-estradiol 17-dehydrogenase / very-long-chain 3-oxoacyl-CoA reductase: hsd20b2, hsd17b12a; 17beta-estradiol 17-dehydrogenase / 3alpha(17beta)-hydroxysteroid dehydrogenase (NAD+): hsd17b2; 17beta-estradiol 17-dehydrogenase / 3beta-hydroxysteroid 3-dehydrogenase: hsd17b7.
* Estrone <=> Estradiol-17beta. Estradiol-17beta + NADP+ <=> Estrone + NADPH + H+ (R02353, EC 1.1.1.62). Catalysed by 17beta-estradiol 17-dehydrogenase: hsd17b1; 17beta-estradiol 17-dehydrogenase / very-long-chain 3-oxoacyl-CoA reductase: hsd20b2, hsd17b12a; 17beta-estradiol 17-dehydrogenase / 3alpha(17beta)-hydroxysteroid dehydrogenase (NAD+): hsd17b2; 17beta-estradiol 17-dehydrogenase / 3beta-hydroxysteroid 3-dehydrogenase: hsd17b7.
* Estrone <=> 16alpha-Hydroxyestrone. Estrone + H+ + Oxygen + NADPH <=> 16alpha-Hydroxyestrone + NADP+ + H2O (R02356, EC 1.14.14.1). Catalysed by cytochrome P450 family 3 subfamily A: 102684669, 102684871, 102693837.
* Thymine <=> Thymidine. Thymidine + Orthophosphate <=> Thymine + 2-Deoxy-D-ribose 1-phosphate (R01570, EC 2.4.2.4). Catalysed by thymidine phosphorylase: tymp (102698017).
* Thymidine <=> dTMP. ATP + Thymidine <=> ADP + dTMP (R01567, EC 2.7.1.21). Catalysed by thymidine kinase: tk1 (102689124), tk2 (102696018).
* dTMP <=> dTDP. dTDP + H2O <=> dTMP + Orthophosphate (R02092, EC 3.6.1.5). Catalysed by apyrase: entpd8, entpd1, entpd3.
* dTDP <=> dTTP. dTTP + H2O <=> dTDP + Orthophosphate (R02095, EC 3.6.1.5). Catalysed by apyrase: entpd8, entpd1, entpd3.
* dTTP <=> dTMP. dTTP + H2O <=> dTMP + Diphosphate (R11323, EC 3.6.1.9, 3.6.1.-). Catalysed by ectonucleotide pyrophosphatase/phosphodiesterase family member 1/3: 102687779, enpp1; putative bifunctional nucleoside triphosphate pyrophosphatase / methyltransferase: asmtl.
* Thymidine <=> dTMP. dTMP + H2O <=> Thymidine + Orthophosphate (R01569, EC 3.1.3.5, 3.1.3.89). Catalysed by 5'-nucleotidase: nt5c2b, nt5c1ba, nt5c1a, nt5m, 102691251, 102692060, nt5c2l1; 5'-deoxynucleotidase: hddc2; 5'-nucleotidase: nt5e.
* iGb3-Cer + UDP-N-acetyl-D-galactosamine <=> iGb4-Cer. UDP-N-acetyl-D-galactosamine + iGb3-Cer <=> UDP + iGb4-Cer (R11321, EC 2.4.1.79). Catalysed by galactosylgalactosylglucosylceramide beta-D-acetylgalactosaminyltransferase: b3galnt1.
* iGb4-Cer + UDP-N-acetyl-D-galactosamine <=> (Gal)2 (GalNAc)2 (Glc)1 (Cer)1. UDP-N-acetyl-D-galactosamine + iGb4-Cer <=> UDP + G02977 (R11322, EC 2.4.1.88). Catalysed by globoside alpha-N-acetylgalactosaminyltransferase: 102685500, 102693332, gbgt1 (102696413), 102698054.
* Thomsen-Friedenreich antigen <=> Sialyl T antigen. CMP-N-acetylneuraminate + Thomsen-Friedenreich antigen <=> CMP + Sialyl T antigen (R05913, EC 2.4.3.4). Catalysed by beta-galactoside alpha-2,3-sialyltransferase (sialyltransferase 4A): st3gal1 (102689819); beta-galactoside alpha-2,3-sialyltransferase (sialyltransferase 4B): st3gal2 (102688940).
* Sialyl T antigen <=> (Gal)1 (GalNAc)1 (Neu5Ac)2 (Ser/Thr)1. CMP-N-acetylneuraminate + Sialyl T antigen <=> CMP + G00027 (R05914, EC 2.4.3.3, 2.4.3.7). Catalysed by N-acetylgalactosaminide alpha-2,6-sialyltransferase (sialyltransferase 7C): st6galnac3 (102697043); N-acetylgalactosaminide alpha-2,6-sialyltransferase (sialyltransferase 7D): st6galnac4 (102696800); alpha-N-acetylgalactosaminide alpha-2,6-sialyltransferase (sialyltransferase 7A): 102689937, 102690138; alpha-N-acetylgalactosaminide alpha-2,6-sialyltransferase (sialyltransferase 7B): st6galnac2 (102690342), st6galnac (102692491).
* (GalNAc)1 (GlcNAc)1 (Ser/Thr)1 <=> (Gal)1 (GalNAc)1 (GlcNAc)1 (Ser/Thr)1. UDP-D-galactose + G00031 <=> UDP + G00032 (R07628, EC 2.4.1.-). Catalysed by beta-1,4-galactosyltransferase 5: b4galt5.
* Biotin <=> Biotinyl-5'-AMP. ATP + Biotin <=> Diphosphate + Biotinyl-5'-AMP (R01074, EC 6.3.4.10, 6.3.4.11, 6.3.4.15, 6.3.4.9). Catalysed by biotin---protein ligase: hlcs (102690116).
* Biotinyl-5'-AMP <=> Holo-[carboxylase]. Biotinyl-5'-AMP + Apo-[carboxylase] <=> AMP + Holo-[carboxylase] (R05145, EC 6.3.4.10, 6.3.4.11, 6.3.4.15, 6.3.4.9). Catalysed by biotin---protein ligase: hlcs.
* HCO3- <=> CO2. HCO3- + H+ <=> CO2 + H2O (R10092, EC 4.2.1.1). Catalysed by carbonic anhydrase: ca7 (102683623), ca12 (102685108), ca5a (102686987), ca9 (102689450), ca8 (102690883), ca6 (102696806), car15 (102698310), ca14 (102698661); carbonic anhydrase 2: cahz (102686149); carbonic anhydrase 4: 102686036, ca4a (102689754).
* Starch <=> alpha-D-Glucose. Starch + H2O <=> D-Glucose + Starch (R01790, EC 3.2.1.3). Catalysed by maltase-glucoamylase: si.
* Starch <=> Dextrin. Starch <=> Dextrin + Maltose (R02112, EC 3.2.1.1). Catalysed by alpha-amylase: amy2a (102685814).
* Maltodextrin <=> Maltose. Maltodextrin + H2O <=> Maltose (R11262, EC 3.2.1.1). Catalysed by alpha-amylase: amy2a.
* Maltose <=> D-Glucose. Maltose + H2O <=> 2 D-Glucose (R00028, EC 3.2.1.20). Catalysed by maltase-glucoamylase: si; lysosomal alpha-glucosidase: gaa2, gaa; neutral alpha-glucosidase C: ganc.
* S-Adenosyl-L-homocysteine <=> S-Adenosyl-L-methionine. S-Adenosyl-L-methionine + Glycine <=> S-Adenosyl-L-homocysteine + Sarcosine (R00367, EC 2.1.1.20). Catalysed by glycine N-methyltransferase: gnmt (102697278).
* 6-Pyruvoyltetrahydropterin <=> 6-Lactoyl-5,6,7,8-tetrahydropterin. 6-Lactoyl-5,6,7,8-tetrahydropterin + NADP+ <=> 6-Pyruvoyltetrahydropterin + NADPH + H+ (R04285, EC 1.1.1.184, 1.1.1.21). Catalysed by aldehyde reductase: 102683151, 102692142, 102694949; carbonyl reductase 1: cbr1 (102683960).
* 6-Lactoyl-5,6,7,8-tetrahydropterin <=> Tetrahydrobiopterin. Tetrahydrobiopterin + NADP+ <=> 6-Lactoyl-5,6,7,8-tetrahydropterin + NADPH + H+ (R01813, EC 1.1.1.153). Catalysed by sepiapterin reductase: spr.
* Tetrahydrobiopterin <=> Dihydrobiopterin. Dihydrobiopterin + NADH + H+ <=> Tetrahydrobiopterin + NAD+ (R01793, EC 1.5.1.34). Catalysed by dihydropteridine reductase: qdpr (102693686).
* 7,8-Dihydrobiopterin <=> Sepiapterin. 7,8-Dihydrobiopterin + NADP+ <=> Sepiapterin + NADPH + H+ (R02975, EC 1.1.1.153, 1.1.1.184). Catalysed by sepiapterin reductase: spr; carbonyl reductase 1: cbr1.
* Tetrahydrobiopterin <=> Dihydrobiopterin. Dihydrobiopterin + NADPH + H+ <=> Tetrahydrobiopterin + NADP+ (R01794, EC 1.5.1.34). Catalysed by dihydropteridine reductase: qdpr.
* Tetrahydrobiopterin <=> 4a-Hydroxytetrahydrobiopterin. L-Phenylalanine + Tetrahydrobiopterin + Oxygen <=> L-Tyrosine + 4a-Hydroxytetrahydrobiopterin (R07211, EC 1.14.16.1). Catalysed by phenylalanine-4-hydroxylase: pah.
* 4a-Hydroxytetrahydrobiopterin <=> Dihydrobiopterin. 4a-Hydroxytetrahydrobiopterin <=> Dihydrobiopterin + H2O (R04734, EC 4.2.1.96). Catalysed by 4a-hydroxytetrahydrobiopterin dehydratase: pcbd2 (102692609), pcbd1 (102697805).
* Tetrahydrobiopterin <=> 4a-Hydroxytetrahydrobiopterin. L-Tyrosine + Tetrahydrobiopterin + Oxygen <=> 3,4-Dihydroxy-L-phenylalanine + 4a-Hydroxytetrahydrobiopterin (R07212, EC 1.14.16.2). Catalysed by tyrosine 3-monooxygenase: th.
* Tetrahydrobiopterin <=> 4a-Hydroxytetrahydrobiopterin. L-Tryptophan + Tetrahydrobiopterin + Oxygen <=> 5-Hydroxy-L-tryptophan + 4a-Hydroxytetrahydrobiopterin (R07213, EC 1.14.16.4). Catalysed by tryptophan 5-monooxygenase: tph2, tph1a.
* Tetrahydrobiopterin <=> 6-(1'-Hydroxy-2'-oxopropyl)-tetrahydropterin. Tetrahydrobiopterin + NADP+ <=> 6-(1'-Hydroxy-2'-oxopropyl)-tetrahydropterin + NADPH + H+ (R11764, EC 1.1.1.21). Catalysed by aldehyde reductase: 102683151, 102692142, 102694949.
* 6-(1'-Hydroxy-2'-oxopropyl)-tetrahydropterin <=> 6-Pyruvoyltetrahydropterin. 6-(1'-Hydroxy-2'-oxopropyl)-tetrahydropterin + NADP+ <=> 6-Pyruvoyltetrahydropterin + NADPH + H+ (R11763, EC 1.1.1.153). Catalysed by sepiapterin reductase: spr.
* Tetrahydrobiopterin <=> 7,8-Dihydrobiopterin. Tetrahydrobiopterin + NADP+ <=> 7,8-Dihydrobiopterin + NADPH + H+ (R11765, EC 1.5.1.3). Catalysed by dihydrofolate reductase: 102694946, dhfr.
* Naringenin <=> Naringenin 7-O-beta-D-glucoside. Naringenin 7-O-beta-D-glucoside + H2O <=> Naringenin + beta-D-Glucose (R13081, EC 3.2.1.21). Catalysed by beta-glucosidase: gba3.
* N-Acetylneuraminate <=> N-Acetyl-D-mannosamine. N-Acetylneuraminate <=> N-Acetyl-D-mannosamine + Pyruvate (R01811, EC 4.1.3.3). Catalysed by N-acetylneuraminate lyase: npl (102696780).
* Tyramine <=> 4-Hydroxyphenylacetaldehyde. Tyramine + H2O + Oxygen <=> 4-Hydroxyphenylacetaldehyde + Ammonia + Hydrogen peroxide (R02382, EC 1.4.3.21, 1.4.3.4). Catalysed by monoamine oxidase: maoa, 102691383, 102698142; primary-amine oxidase: aoc2.
* Very-long-chain acyl-CoA <=> Very-long-chain trans-2,3-dehydroacyl-CoA. Very-long-chain acyl-CoA + NADP+ <=> Very-long-chain trans-2,3-dehydroacyl-CoA + NADPH + H+ (R10828, EC 1.3.1.93). Catalysed by very-long-chain enoyl-CoA reductase: 102686016, tecrb (102686340).
* 1,3-Diaminopropane <=> 3-Aminopropanal. 1,3-Diaminopropane + Oxygen + H2O <=> 3-Aminopropanal + Ammonia + Hydrogen peroxide (R03139, EC 1.4.3.21). Catalysed by primary-amine oxidase: aoc2.
* (S)-4-Hydroxymandelonitrile <=> Dhurrin. Dhurrin + H2O <=> (S)-4-Hydroxymandelonitrile + beta-D-Glucose (R10035, EC 3.2.1.21). Catalysed by beta-glucosidase: gba3.
* Sphinganine <=> Sphinganine 1-phosphate. ATP + Sphinganine <=> ADP + Sphinganine 1-phosphate (R02976, EC 2.7.1.91). Catalysed by sphingosine kinase: sphk1.
* Sphinganine 1-phosphate <=> Ethanolamine phosphate. Sphinganine 1-phosphate <=> Ethanolamine phosphate + Hexadecanal (R02464, EC 4.1.2.27). Catalysed by sphinganine-1-phosphate aldolase: sgpl1.
* Ethanolamine phosphate <=> Acetaldehyde. Ethanolamine phosphate + H2O <=> Acetaldehyde + Ammonia + Orthophosphate (R00748, EC 4.2.3.2). Catalysed by ethanolamine-phosphate phospho-lyase: etnppl (102691132).
* Sphinganine <=> Dihydroceramide. Dihydroceramide + H2O <=> Fatty acid + Sphinganine (R06518, EC 3.5.1.23). Catalysed by dihydroceramidase: acer3 (102684589); acid ceramidase: asah1; neutral ceramidase: asah2.
* Sphinganine <=> Sphinganine 1-phosphate. Sphinganine 1-phosphate + H2O <=> Sphinganine + Orthophosphate (R06520, EC 3.1.3.4). Catalysed by phospholipid phosphatase: ppap2d, plpp2, plpp1a, plpp3; sphingosine-1-phosphate phosphatase 1: sgpp1b (102683932); sphingosine-1-phosphate phosphotase 2: sgpp2 (102693517).
* Phytosphingosine <=> Phytoceramide. Phytoceramide + H2O <=> Fatty acid + Phytosphingosine (R06528, EC 3.5.1.23). Catalysed by acid ceramidase: asah1; neutral ceramidase: asah2.
* N-Acylsphingosine <=> Ceramide 1-phosphate. ATP + N-Acylsphingosine <=> ADP + Ceramide 1-phosphate (R01495, EC 2.7.1.138). Catalysed by ceramide kinase: 102683222, cerk (102691686).
* N-Acylsphingosine <=> Sphingosine. Acyl-CoA + Sphingosine <=> CoA + N-Acylsphingosine (R01496, EC 2.3.1.291, 2.3.1.297, 2.3.1.298, 2.3.1.299). Catalysed by sphingoid base N-stearoyltransferase: cers1; sphingoid base N-palmitoyltransferase: cers6, cers5; very-long-chain ceramide synthase: cers4a, cers2a; very-long-chain ceramide synthase / ultra-long-chain ceramide synthase: cers3a.
* Sphingosine <=> Psychosine. UDP-alpha-D-galactose + Sphingosine <=> UDP + Psychosine (R01928, EC 2.4.1.47). Catalysed by ceramide galactosyltransferase: ugt8.
* Sphingosine <=> Sphingosine 1-phosphate. Sphingosine 1-phosphate + H2O <=> Sphingosine + Orthophosphate (R06521, EC 3.1.3.4). Catalysed by phospholipid phosphatase: ppap2d, plpp2, plpp1a, plpp3; sphingosine-1-phosphate phosphatase 1: sgpp1b; sphingosine-1-phosphate phosphotase 2: sgpp2.
* Sphingosine <=> Psychosine. Psychosine + H2O <=> D-Galactose + Sphingosine (R13179, EC 3.2.1.46). Catalysed by galactosylceramidase: galcb (102684996).
* N-Acylsphingosine <=> Glucosylceramide. Glucosylceramide + H2O <=> D-Glucose + N-Acylsphingosine (R01498, EC 3.2.1.45). Catalysed by non-lysosomal glucosylceramidase: gba2 (102689922).
* N-Acylsphingosine <=> Sphingomyelin. Sphingomyelin + H2O <=> N-Acylsphingosine + Choline phosphate (R02541, EC 3.1.4.12). Catalysed by sphingomyelin phosphodiesterase: smpd1 (102683914); sphingomyelin phosphodiesterase 2: smpd2a (102694925); sphingomyelin phosphodiesterase 3: smpd5 (102693102), smpd3 (102693978); sphingomyelin phosphodiesterase 4: smpd4 (102690297); ectonucleotide pyrophosphatase/phosphodiesterase family member 7: enpp7 (102682988), 102697707.
* N-Acylsphingosine <=> Galactosylceramide. Galactosylceramide + H2O <=> D-Galactose + N-Acylsphingosine (R03617, EC 3.2.1.46). Catalysed by galactosylceramidase: galcb.
* Galactosylceramide <=> GM4. Galactosylceramide + N-Acetylneuraminate <=> GM4 + H2O (R04018, EC 3.2.1.18). Catalysed by sialidase-1: neu1 (102686352), 102691581; sialidase-2/3/4: neu4 (102682253), neu3 (102692266).
* Galactosylceramide <=> Sulfatide. Sulfatide + H2O <=> Galactosylceramide + Sulfate (R04856, EC 3.1.6.8). Catalysed by arylsulfatase A: arsa (102697432).
* N-Acylsphingosine <=> Ceramide 1-phosphate. Ceramide 1-phosphate + H2O <=> N-Acylsphingosine + Orthophosphate (R06522, EC 3.1.3.4). Catalysed by phospholipid phosphatase: ppap2d, plpp2, plpp1a, plpp3; sphingosine-1-phosphate phosphatase 1: sgpp1b; sphingosine-1-phosphate phosphotase 2: sgpp2.
* N-Acylsphingosine <=> Sphingomyelin. N-Acylsphingosine + Phosphatidylcholine <=> Sphingomyelin + 1,2-Diacyl-sn-glycerol (R08969, EC 2.7.8.27). Catalysed by sphingomyelin synthase / ceramide phosphoethanolamine synthase / phosphatidylethanolamine phospholipase C: sgms1b (102683655), sgms2a (102690873).
* S-(Hydroxymethyl)glutathione <=> S-Formylglutathione. S-(Hydroxymethyl)glutathione + NAD+ <=> S-Formylglutathione + NADH + H+ (R06983, EC 1.1.1.284). Catalysed by S-(hydroxymethyl)glutathione dehydrogenase / alcohol dehydrogenase: 102685513, 102690327, 102695719, 102696963.
* S-Formylglutathione <=> Formate. S-Formylglutathione + H2O <=> Formate + Glutathione (R00527, EC 3.1.2.12). Catalysed by S-formylglutathione hydrolase: esd (102689138).
* (GalNAc)2 (GlcA)1 (S)2 <=> DWA-2. G12336 + H2O <=> DWA-2 + N-Acetylgalactosamine 4-sulfate (R07825, EC 3.2.1.35). Catalysed by hyaluronoglucosaminidase: 102685934, 102693429, 102693624, 102693823, hyal4, hyal6, hyal1, hyal2b, hyal3.
* Molybdoenzyme molybdenum cofactor <=> Thio-molybdenum cofactor. Molybdoenzyme molybdenum cofactor + L-Cysteine + Reduced acceptor + H+ <=> Thio-molybdenum cofactor + L-Alanine + H2O + Acceptor (R11583, EC 2.8.1.9). Catalysed by molybdenum cofactor sulfurtransferase: mocos (102689001).
* Dopamine <=> 3,4-Dihydroxyphenylacetaldehyde. Dopamine + H2O + Oxygen <=> 3,4-Dihydroxyphenylacetaldehyde + Ammonia + Hydrogen peroxide (R04300, EC 1.4.3.21, 1.4.3.4). Catalysed by monoamine oxidase: maoa, 102691383, 102698142; primary-amine oxidase: aoc2.
* Dopamine <=> 3-Methoxytyramine. S-Adenosyl-L-methionine + Dopamine <=> S-Adenosyl-L-homocysteine + 3-Methoxytyramine (R04301, EC 2.1.1.6). Catalysed by catechol O-methyltransferase: 102691008, tomt (102691070), comta (102692993).
* 3-Methoxytyramine <=> 3-Methoxy-4-hydroxyphenylacetaldehyde. 3-Methoxytyramine + H2O + Oxygen <=> 3-Methoxy-4-hydroxyphenylacetaldehyde + Hydrogen peroxide + Ammonia (R04890, EC 1.4.3.4). Catalysed by monoamine oxidase: maoa, 102691383, 102698142.
* 3-Methoxy-4-hydroxyphenylacetaldehyde <=> Homovanillate. 3-Methoxy-4-hydroxyphenylacetaldehyde + NAD+ + H2O <=> Homovanillate + NADH + H+ (R04888, EC 1.2.1.5). Catalysed by aldehyde dehydrogenase (NAD(P)+): aldh3b4.
* Homovanillate <=> 3,4-Dihydroxyphenylacetate. S-Adenosyl-L-methionine + 3,4-Dihydroxyphenylacetate <=> S-Adenosyl-L-homocysteine + Homovanillate (R03304, EC 2.1.1.6). Catalysed by catechol O-methyltransferase: 102691008, tomt, comta.
* 3-Methoxy-4-hydroxyphenylacetaldehyde <=> Homovanillate. 3-Methoxy-4-hydroxyphenylacetaldehyde + NADP+ + H2O <=> Homovanillate + NADPH + H+ (R04889, EC 1.2.1.5). Catalysed by aldehyde dehydrogenase (NAD(P)+): aldh3b4.
* gamma-L-Glutamyl-L-cysteine <=> 5-Oxoproline + L-Cysteine (R02743, EC 4.3.2.9). Catalysed by gamma-glutamylcyclotransferase: 102683461, 102697437.
* 5-Oxoproline <=> L-Glutamate. ATP + 5-Oxoproline + 2 H2O <=> ADP + Orthophosphate + L-Glutamate (R00251, EC 3.5.2.9). Catalysed by 5-oxoprolinase (ATP-hydrolysing): oplah (102691021).
* Propanoate <=> Propanoyl-CoA. ATP + Propanoate + CoA <=> AMP + Diphosphate + Propanoyl-CoA (R00925, EC 6.2.1.1, 6.2.1.17). Catalysed by acetyl-CoA synthetase: acss2, acss2l, acss1, 102690807; propionyl-CoA synthetase: acss3 (102697556).
* D-Tagatose 6-phosphate <=> D-Tagatose 1,6-bisphosphate. D-Tagatose 6-phosphate + ATP <=> D-Tagatose 1,6-bisphosphate + ADP (R03236, EC 2.7.1.11). Catalysed by 6-phosphofructokinase 1: pfklb, pfkmb, pfkpb.
* D-Tagatose 6-phosphate <=> D-Tagatose 1,6-bisphosphate. CTP + D-Tagatose 6-phosphate <=> CDP + D-Tagatose 1,6-bisphosphate (R03237, EC 2.7.1.11). Catalysed by 6-phosphofructokinase 1: pfklb, pfkmb, pfkpb.
* D-Tagatose 6-phosphate <=> D-Tagatose 1,6-bisphosphate. UTP + D-Tagatose 6-phosphate <=> UDP + D-Tagatose 1,6-bisphosphate (R03238, EC 2.7.1.11). Catalysed by 6-phosphofructokinase 1: pfklb, pfkmb, pfkpb.
* D-Tagatose 6-phosphate <=> D-Tagatose 1,6-bisphosphate. ITP + D-Tagatose 6-phosphate <=> IDP + D-Tagatose 1,6-bisphosphate (R03239, EC 2.7.1.11). Catalysed by 6-phosphofructokinase 1: pfklb, pfkmb, pfkpb.
* D-myo-Inositol 1,4,5-trisphosphate <=> 1D-myo-Inositol 1,4-bisphosphate. D-myo-Inositol 1,4,5-trisphosphate + H2O <=> 1D-myo-Inositol 1,4-bisphosphate + Orthophosphate (R03394, EC 3.1.3.56). Catalysed by inositol polyphosphate 5-phosphatase INPP5A: inpp5a, inpp5l; inositol polyphosphate 5-phosphatase INPP5J/K: inpp5k, inpp5j.
* 1D-myo-Inositol 1,4-bisphosphate <=> myo-Inositol 4-phosphate. 1D-myo-Inositol 1,4-bisphosphate + H2O <=> myo-Inositol 4-phosphate + Orthophosphate (R03393, EC 3.1.3.57). Catalysed by inositol polyphosphate 1-phosphatase: 102690388.
* myo-Inositol 4-phosphate <=> myo-Inositol. myo-Inositol 4-phosphate + H2O <=> myo-Inositol + Orthophosphate (R01186, EC 3.1.3.25). Catalysed by myo-inositol-1(or 4)-monophosphatase: 102696578, 102698019, 102698220, impa2.
* D-myo-Inositol 1,4,5-trisphosphate <=> 1D-myo-Inositol 1,3,4,5-tetrakisphosphate. 1D-myo-Inositol 1,3,4,5-tetrakisphosphate + H2O <=> D-myo-Inositol 1,4,5-trisphosphate + Orthophosphate (R03434, EC 3.1.3.62). Catalysed by multiple inositol-polyphosphate phosphatase / 2,3-bisphosphoglycerate 3-phosphatase: minpp1b.
* 1D-myo-Inositol 1,3,4,5-tetrakisphosphate <=> 1D-myo-Inositol 1,3,4-trisphosphate. ATP + 1D-myo-Inositol 1,3,4-trisphosphate <=> ADP + 1D-myo-Inositol 1,3,4,5-tetrakisphosphate (R03428, EC 2.7.1.159). Catalysed by inositol-1,3,4-trisphosphate 5/6-kinase / inositol-tetrakisphosphate 1-kinase: 102683027, itpk1a.
* D-myo-Inositol 1,4,5-trisphosphate <=> 1D-myo-Inositol 1,4,5,6-tetrakisphosphate. ATP + D-myo-Inositol 1,4,5-trisphosphate <=> ADP + 1D-myo-Inositol 1,4,5,6-tetrakisphosphate (R05800, EC 2.7.1.151). Catalysed by inositol-polyphosphate multikinase: ipmkb.
* 1D-myo-Inositol 1,4,5,6-tetrakisphosphate <=> 1D-myo-Inositol 1,3,4,5,6-pentakisphosphate. ATP + 1D-myo-Inositol 1,4,5,6-tetrakisphosphate <=> ADP + 1D-myo-Inositol 1,3,4,5,6-pentakisphosphate (R05801, EC 2.7.1.151). Catalysed by inositol-polyphosphate multikinase: ipmkb.
* Putrescine <=> 4-Aminobutyraldehyde. Putrescine + Oxygen + H2O <=> 4-Aminobutyraldehyde + Ammonia + Hydrogen peroxide (R01151, EC 1.4.3.22). Catalysed by diamine oxidase: aoc1.
* 4-Aminobutyraldehyde <=> 4-Aminobutanoate. 4-Aminobutyraldehyde + NADP+ + H2O <=> 4-Aminobutanoate + NADPH + H+ (R01986, EC 1.2.1.3). Catalysed by aldehyde dehydrogenase (NAD+): aldh2, 102686241, 102686446; aldehyde dehydrogenase family 9 member A1: aldh9a1a.1; aldehyde dehydrogenase family 7 member A1: aldh7a1.
* 4-Aminobutyraldehyde <=> 4-Aminobutanoate. 4-Aminobutyraldehyde + NAD+ + H2O <=> 4-Aminobutanoate + NADH + H+ (R02549, EC 1.2.1.3). Catalysed by aldehyde dehydrogenase (NAD+): aldh2, 102686241, 102686446; aldehyde dehydrogenase family 9 member A1: aldh9a1a.1; aldehyde dehydrogenase family 7 member A1: aldh7a1.
* N-Methylputrescine <=> 1-Methylpyrrolinium. N-Methylputrescine + Oxygen + H+ <=> 1-Methylpyrrolinium + Hydrogen peroxide + Ammonia (R04027, EC 1.4.3.21). Catalysed by primary-amine oxidase: aoc2.
* Putrescine <=> N-Acetylputrescine. Acetyl-CoA + Putrescine <=> CoA + N-Acetylputrescine (R01154, EC 2.3.1.57). Catalysed by diamine N-acetyltransferase: sat2a.1 (102684387), sat1 (102696753).
* Spermidine <=> Spermine. S-Adenosylmethioninamine + Spermidine <=> 5'-Methylthioadenosine + Spermine (R02869, EC 2.5.1.22). Catalysed by spermine synthase: sms (102697794).
* 5-Hydroxy-L-tryptophan <=> 5-Hydroxy-N-formylkynurenine. 5-Hydroxy-L-tryptophan + Oxygen <=> 5-Hydroxy-N-formylkynurenine (R02702, EC 1.13.11.52). Catalysed by indoleamine 2,3-dioxygenase: 102690450, ido1.
* 5-Hydroxy-N-formylkynurenine <=> 5-Hydroxykynurenine. 5-Hydroxy-N-formylkynurenine + H2O <=> 5-Hydroxykynurenine + Formate (R04911, EC 3.5.1.9). Catalysed by arylformamidase: afmid.
* L-Noradrenaline <=> 3,4-Dihydroxymandelaldehyde. L-Noradrenaline + H2O + Oxygen <=> 3,4-Dihydroxymandelaldehyde + Ammonia + Hydrogen peroxide (R02532, EC 1.4.3.4). Catalysed by monoamine oxidase: maoa, 102691383, 102698142.
* 3,4-Dihydroxymandelaldehyde <=> L-Adrenaline. L-Adrenaline + H2O + Oxygen <=> 3,4-Dihydroxymandelaldehyde + Methylamine + Hydrogen peroxide (R02919, EC 1.4.3.4). Catalysed by monoamine oxidase: maoa, 102691383, 102698142.
* L-Adrenaline <=> L-Metanephrine. S-Adenosyl-L-methionine + L-Adrenaline <=> S-Adenosyl-L-homocysteine + L-Metanephrine (R02920, EC 2.1.1.6). Catalysed by catechol O-methyltransferase: 102691008, tomt, comta.
* L-Metanephrine <=> 3-Methoxy-4-hydroxyphenylglycolaldehyde. L-Metanephrine + H2O + Oxygen <=> 3-Methoxy-4-hydroxyphenylglycolaldehyde + Hydrogen peroxide + Methylamine (R04894, EC 1.4.3.4). Catalysed by monoamine oxidase: maoa, 102691383, 102698142.
* 3-Methoxy-4-hydroxyphenylglycolaldehyde <=> 3-Methoxy-4-hydroxymandelate. 3-Methoxy-4-hydroxyphenylglycolaldehyde + NAD+ + H2O <=> 3-Methoxy-4-hydroxymandelate + NADH + H+ (R04891, EC 1.2.1.5). Catalysed by aldehyde dehydrogenase (NAD(P)+): aldh3b4.
* 3-Methoxy-4-hydroxyphenylglycolaldehyde <=> 3-Methoxy-4-hydroxymandelate. 3-Methoxy-4-hydroxyphenylglycolaldehyde + NADP+ + H2O <=> 3-Methoxy-4-hydroxymandelate + NADPH + H+ (R04892, EC 1.2.1.5). Catalysed by aldehyde dehydrogenase (NAD(P)+): aldh3b4.
* 3,4-Dihydroxymandelaldehyde <=> 3,4-Dihydroxyphenylethyleneglycol. 3,4-Dihydroxyphenylethyleneglycol + NAD+ <=> 3,4-Dihydroxymandelaldehyde + NADH + H+ (R04880, EC 1.1.1.1). Catalysed by S-(hydroxymethyl)glutathione dehydrogenase / alcohol dehydrogenase: 102685513, 102690327, 102695719, 102696963.
* 3,4-Dihydroxyphenylethyleneglycol <=> 3-Methoxy-4-hydroxyphenylethyleneglycol. S-Adenosyl-L-methionine + 3,4-Dihydroxyphenylethyleneglycol <=> S-Adenosyl-L-homocysteine + 3-Methoxy-4-hydroxyphenylethyleneglycol (R04881, EC 2.1.1.6). Catalysed by catechol O-methyltransferase: 102691008, tomt, comta.
* 3,4-Dihydroxymandelaldehyde <=> 3,4-Dihydroxymandelate. 3,4-Dihydroxymandelaldehyde + NAD+ + H2O <=> 3,4-Dihydroxymandelate + NADH + H+ (R04882, EC 1.2.1.5). Catalysed by aldehyde dehydrogenase (NAD(P)+): aldh3b4.
* 3,4-Dihydroxymandelate <=> 3-Methoxy-4-hydroxymandelate. S-Adenosyl-L-methionine + 3,4-Dihydroxymandelate <=> S-Adenosyl-L-homocysteine + 3-Methoxy-4-hydroxymandelate (R04887, EC 2.1.1.6). Catalysed by catechol O-methyltransferase: 102691008, tomt, comta.
* 3,4-Dihydroxymandelaldehyde <=> 3,4-Dihydroxymandelate. 3,4-Dihydroxymandelaldehyde + NADP+ + H2O <=> 3,4-Dihydroxymandelate + NADPH + H+ (R04883, EC 1.2.1.5). Catalysed by aldehyde dehydrogenase (NAD(P)+): aldh3b4.
* L-Noradrenaline <=> L-Normetanephrine. S-Adenosyl-L-methionine + L-Noradrenaline <=> S-Adenosyl-L-homocysteine + L-Normetanephrine (R02534, EC 2.1.1.6). Catalysed by catechol O-methyltransferase: 102691008, tomt, comta.
* L-Normetanephrine <=> 3-Methoxy-4-hydroxyphenylglycolaldehyde. L-Normetanephrine + H2O + Oxygen <=> 3-Methoxy-4-hydroxyphenylglycolaldehyde + Ammonia + Hydrogen peroxide (R04893, EC 1.4.3.4). Catalysed by monoamine oxidase: maoa, 102691383, 102698142.
* L-Glutamate 5-semialdehyde <=> L-Glutamate. L-Glutamate 5-semialdehyde + NAD+ + H2O <=> L-Glutamate + NADH + H+ (R00245, EC 1.2.1.88). Catalysed by 1-pyrroline-5-carboxylate dehydrogenase: aldh4a1.
* 3'-Phosphoadenylyl sulfate <=> Adenylyl sulfate. 3'-Phosphoadenylyl sulfate + H2O <=> Adenylyl sulfate + Orthophosphate (R00508, EC 3.1.3.7). Catalysed by 3'(2'), 5'-bisphosphate nucleotidase: 107078137; Golgi-resident PAP phosphatase: bpnt2 (102695274).
* D-Galactose <=> Galactitol. D-Galactose + NADH + H+ <=> Galactitol + NAD+ (R01093, EC 1.1.1.21). Catalysed by aldehyde reductase: 102683151, 102692142, 102694949.
* D-Galactose <=> Galactitol. D-Galactose + NADPH + H+ <=> Galactitol + NADP+ (R01095, EC 1.1.1.21). Catalysed by aldehyde reductase: 102683151, 102692142, 102694949.
* UDP-alpha-D-galactose <=> Lactose. UDP-alpha-D-galactose + D-Glucose <=> UDP + Lactose (R00503, EC 2.4.1.22). Catalysed by beta-1,4-galactosyltransferase 1: 102691443, b4galt1; beta-1,4-galactosyltransferase 2: b4galt2.
* Lactose <=> alpha-D-Glucose + D-Galactose. Lactose + H2O <=> alpha-D-Glucose + D-Galactose (R01678, EC 3.2.1.108, 3.2.1.23). Catalysed by lactase-phlorizin hydrolase: lct (102691495); beta-galactosidase: glb1.
* Raffinose <=> Sucrose. Raffinose + H2O <=> D-Galactose + Sucrose (R01103, EC 3.2.1.22). Catalysed by alpha-galactosidase: gla (102689531).
